Citrate cycle (TCA cycle) in Yarrowia lipolytica
Subsystem of v4.1.2 (Halion1/dFBA-Y.lipo), a genome-scale metabolic model of Yarrowia lipolytica. It holds 33 reactions and 31 genes.

reaction | equation | compartment | EC | gene rule | PMID
citrate to cis-aconitate(3-), cytoplasmic | citrate <-> cis-aconitate + H2O | cytoplasm | 4.2.1.3 | YALI0D09361g or YALI0E14949g | 15975908
cis-aconitate(3-) to isocitrate | cis-aconitate + H2O <-> isocitrate | cytoplasm | 4.2.1.3 | YALI0D09361g or YALI0E14949g | 15975908
isocitrate dehydrogenase (NADP) | isocitrate + NADP(+) -> 2-oxoglutarate + CO2 + NADPH | cytoplasm | 1.1.1.42 | YALI0F04095g | 9175438
fumarase, cytoplasmic | fumarate + H2O <-> (S)-malate | cytoplasm | 4.2.1.2 | YALI0C06776g | 11585823, 20231875
malate dehydrogenase, cytoplasmic | (S)-malate + NAD <-> H+ + NADH + oxaloacetate | cytoplasm | 1.1.1.37 | YALI0E14190g | 11914276
phosphoenolpyruvate carboxykinase | ATP + oxaloacetate -> ADP + CO2 + phosphoenolpyruvate | cytoplasm | 4.1.1.49 | YALI0C16995g | -
glycine cleavage system | L-glycine + NAD + THF -> 5,10-methylenetetrahydrofolate + ammonium + CO2 + NADH | mitochondrion | 1.4.4.2, 1.8.1.4, 2.1.2.10 | YALI0E00242g and YALI0F02849g and YALI0D20768g and YALI0A09856g | -
isocitrate dehydrogenase (NADP+), peroxisomal | isocitrate + NADP(+) -> 2-oxoglutarate + CO2 + NADPH | peroxisome | 1.1.1.42 | YALI0F04095g | 9175438
itaconate-CoA ligase (ADP-forming) | ATP + CoA + itaconate <-> ADP + itaconyl-CoA + phosphate | mitochondrion | 6.2.1.5 | YALI0D04741g and YALI0E24013g | 9874242
malate dehydrogenase, peroxisomal | (S)-malate + NAD <-> H+ + NADH + oxaloacetate | peroxisome | 1.1.1.37 | YALI0D16753g or YALI0E14190g | 9175438
citrate synthase, peroxisomal | acetyl-CoA + H2O + oxaloacetate -> CoA + H+ + citrate | peroxisome | 2.3.3.16 | YALI0E00638g or YALI0E02684g | 10587442
pyruvate carboxylase | ATP + bicarbonate + pyruvate -> ADP + H+ + oxaloacetate + phosphate | cytoplasm | 6.4.1.1 | YALI0C24101g or YALI0E07271g | -
pyruvate dehydrogenase | CoA + NAD + pyruvate -> acetyl-CoA + CO2 + NADH | mitochondrion | 1.2.4.1, 1.8.1.4, 2.3.1.12 | YALI0E27005g and YALI0F20702g and YALI0D20768g and YALI0B09845g and YALI0D23683g | 8433986
citrate synthase | acetyl-CoA + H2O + oxaloacetate -> citrate + CoA + H+ | mitochondrion | 2.3.3.1 | YALI0E00638g or YALI0E02684g | 9140965
citrate to cis-aconitate(3-) | citrate <-> cis-aconitate + H2O | mitochondrion | 4.2.1.3 | YALI0D09361g or YALI0E14949g | 21623372
cis-aconitate(3-) to isocitrate | cis-aconitate + H2O <-> isocitrate | mitochondrion | 4.2.1.3 | YALI0D09361g or YALI0E14949g | 21623372
isocitrate dehydrogenase (NAD+) | isocitrate + NAD -> 2-oxoglutarate + CO2 + NADH | mitochondrion | 1.1.1.41 | YALI0D06303g or (YALI0E05137g and YALI0D06303g) or YALI0E05137g | 1644826
oxoglutarate dehydrogenase (lipoamide) | 2-oxoglutarate + H+ + lipoamide -> CO2 + S(8)-succinyldihydrolipoamide | mitochondrion | 1.2.4.2, 1.8.1.4, 2.3.1.61 | YALI0E16929g and YALI0D20768g and YALI0E33517g | 10224250
oxoglutarate dehydrogenase (dihydrolipoamide S-succinyltransferase) | CoA + S(8)-succinyldihydrolipoamide -> dihydrolipoamide + succinyl-CoA | mitochondrion | 1.2.4.2, 1.8.1.4, 2.3.1.61 | YALI0E16929g and YALI0D20768g and YALI0E33517g | 2178788
glycine-cleavage complex (lipoamide) | dihydrolipoamide + NAD -> H+ + lipoamide + NADH | mitochondrion | 1.2.4.2, 1.4.4.2, 1.8.1.4, 2.1.2.10, 2.3.1.61 | YALI0E00242g and YALI0F02849g and YALI0D20768g and YALI0A09856g | -
glycine-cleavage complex (lipoamide) | H+ + L-glycine + lipoamide -> CO2 + S(8)-aminomethyldihydrolipoamide | mitochondrion | 1.4.4.2, 1.8.1.4, 2.1.2.10 | YALI0E00242g and YALI0F02849g and YALI0D20768g and YALI0A09856g | -
glycine-cleavage system (lipoamide) | S(8)-aminomethyldihydrolipoamide + THF -> 5,10-methylenetetrahydrofolate + ammonium + dihydrolipoamide | mitochondrion | 1.4.4.2, 1.8.1.4, 2.1.2.10 | YALI0E00242g and YALI0F02849g and YALI0D20768g and YALI0A09856g | -
succinate-CoA ligase (ADP-forming) | ADP + phosphate + succinyl-CoA -> ATP + CoA + succinate | mitochondrion | 6.2.1.5 | YALI0D04741g and YALI0E24013g | 9874242
succinate dehydrogenase (ubiquinone-6) | succinate + ubiquinone-6 <-> fumarate + ubiquinol-6 | mitochondrion | 1.3.5.1 | YALI0A14784g and YALI0D11374g and YALI0E29667g and YALI0D23397g | 9929002
fumarase | fumarate + H2O <-> (S)-malate | mitochondrion | 4.2.1.2 | YALI0C06776g | 9627400
malate dehydrogenase | (S)-malate + NAD <-> H+ + NADH + oxaloacetate | mitochondrion | 1.1.1.37 | YALI0D16753g or YALI0E14190g | 9175438
2-methylcitrate synthase | H2O + oxaloacetate + propionyl-CoA -> 2-methylcitrate + CoA + H+ | mitochondrion | 2.3.3.1 | YALI0E00638g or YALI0E02684g | 16332871
isocitrate dehydrogenase | isocitrate + NADP(+) -> 2-oxoglutarate + CO2 + NADPH | mitochondrion | 1.1.1.42 | YALI0F04095g | 1989987, 8099357
tetrahydrofolate aminomethyltransferase | 5,10-methenyl-THF + H2O -> 5-formyltetrahydrofolic acid + H+ | mitochondrion | 1.4.4.2, 1.8.1.4, 2.1.2.10 | YALI0E00242g and YALI0F02849g and YALI0D20768g and YALI0A09856g | -
ATP-citrate lyase | ATP + citrate + CoA -> acetyl-CoA + ADP + oxaloacetate + phosphate | cytoplasm | 2.3.3.8 | YALI0E34793g and YALI0D24431g | -
glycine-cleavage complex (lipoylprotein) | H+ + L-glycine + lipoylprotein -> CO2 + S(8)-aminomethyldihydrolipoylprotein | mitochondrion | 1.4.4.2, 1.8.1.4, 2.1.2.10 | YALI0E00242g and YALI0F02849g and YALI0D20768g and YALI0A09856g | -
glycine-cleavage complex (lipoylprotein) | S(8)-aminomethyldihydrolipoylprotein + THF -> 5,10-methylenetetrahydrofolate + ammonium + dihydrolipoylprotein | mitochondrion | 1.4.4.2, 1.8.1.4, 2.1.2.10 | YALI0E00242g and YALI0F02849g and YALI0D20768g and YALI0A09856g | -
glycine-cleavage complex (lipoylprotein) | dihydrolipoylprotein + NAD -> H+ + lipoylprotein + NADH | mitochondrion | 1.4.4.2, 1.8.1.4, 2.1.2.10 | YALI0E00242g and YALI0F02849g and YALI0D20768g and YALI0A09856g | -